One subsystem of Path2Models BMID000000141462, a genome-scale metabolic model of Cellulophaga lytica (strain ATCC 23178 / DSM 7489 / JCM 8516 / NBRC 14961 / NCIMB 1423 / VKM B-1433 / Cy l20): 2 reactions and 3 genes.
The model assigns no subsystems; reactions are grouped by the KEGG pathway of their KEGG reaction, so a group may be only a fragment of its pathway. Arrows are two-way because the pipeline did not curate directions.

1. toluene,NADH:oxygen oxidoreductase (1,2-hydroxylating), EC 1.14.12.11
   H(+) + NADH(2-) + dioxygen + toluene ⇌ toluene-cis-1,2-dihydrodiol + NAD(+)  (intracellular)
   Genes: CELLY_RS12520

2. R05599, EC 4.2.1.-
   H2O + (E)-2-benzylidenesuccinyl-CoA(5-) ⇌ 2-carboxymethyl-3-hydroxyphenylpropionyl-CoA  (intracellular)
   Genes: MetaCyc_GHJM_1236_MONOMER or MetaCyc_GHJM_2924_MONOMER

Subsystem: Toluene degradation